# Metabolic pathways - Quillaja saponaria (soapbark tree) (part 8 of 14)
KEGG pathway qsa01100
Organism: Quillaja saponaria (soapbark tree) (Eukaryotes > Plants > Eudicots > Quillaja family)
Genes are placed on KEGG's reference pathway by orthology. The organism may not use every step.

## Further reactions
  trans-Dec-2-enoyl-CoA <=> Decanoyl-CoA. Decanoyl-CoA + NADP+ <=> trans-Dec-2-enoyl-CoA + NADPH + H+ (R04753, EC 1.3.1.38). Catalysed by mitochondrial enoyl-[acyl-carrier protein] reductase / trans-2-enoyl-CoA reductase: O6P43_028314.
  2-trans-Dodecenoyl-CoA <=> Lauroyl-CoA. Lauroyl-CoA + NADP+ <=> 2-trans-Dodecenoyl-CoA + NADPH + H+ (R03856, EC 1.3.1.38). Catalysed by mitochondrial enoyl-[acyl-carrier protein] reductase / trans-2-enoyl-CoA reductase: O6P43_028314.
  trans-Tetradec-2-enoyl-CoA <=> Tetradecanoyl-CoA. Tetradecanoyl-CoA + NADP+ <=> trans-Tetradec-2-enoyl-CoA + NADPH + H+ (R03989, EC 1.3.1.38). Catalysed by mitochondrial enoyl-[acyl-carrier protein] reductase / trans-2-enoyl-CoA reductase: O6P43_028314.
  trans-Hexadec-2-enoyl-CoA <=> Palmitoyl-CoA. Palmitoyl-CoA + NADP+ <=> trans-Hexadec-2-enoyl-CoA + NADPH + H+ (R01278, EC 1.3.1.38). Catalysed by mitochondrial enoyl-[acyl-carrier protein] reductase / trans-2-enoyl-CoA reductase: O6P43_028314.
  Zymosterol <=> Fecosterol. S-Adenosyl-L-methionine + Zymosterol <=> S-Adenosyl-L-homocysteine + Fecosterol (R04427, EC 2.1.1.41). Catalysed by sterol 24-C-methyltransferase: O6P43_006507, O6P43_029576.
  Succinate semialdehyde <=> 4-Hydroxybutanoic acid. 4-Hydroxybutanoic acid + NADP+ <=> Succinate semialdehyde + H+ + NADPH (R09281, EC 1.1.1.-). Catalysed by glyoxylate/succinic semialdehyde reductase: O6P43_017049, O6P43_017063, O6P43_017068, O6P43_027632.
  Citrate <=> Acetyl-CoA. ATP + Citrate + CoA <=> ADP + Orthophosphate + Acetyl-CoA + Oxaloacetate (R00352, EC 2.3.3.8). Catalysed by ATP citrate (pro-S)-lyase: O6P43_003677, O6P43_010996, O6P43_021863, O6P43_025273, O6P43_033184, O6P43_033186.
  2-Oxoglutarate <=> L-Glutamate. L-Glutamate + NADP+ + H2O <=> 2-Oxoglutarate + Ammonia + NADPH + H+ (R00248, EC 1.4.1.3, 1.4.1.4). Catalysed by glutamate dehydrogenase (NAD(P)+): O6P43_004867, O6P43_006165, O6P43_008767, O6P43_024416, O6P43_034028; glutamate dehydrogenase (NADP+): O6P43_018277, O6P43_027670.
  Isopentenyl phosphate <=> Isopentenyl diphosphate. ATP + Isopentenyl phosphate <=> ADP + Isopentenyl diphosphate (R10093, EC 2.7.4.26). Catalysed by isopentenyl phosphate kinase: O6P43_032959.
  Dodecanoyl-[acyl-carrier protein] <=> Dodecanoic acid. Dodecanoyl-[acyl-carrier protein] + H2O <=> Acyl-carrier protein + Dodecanoic acid (R04014, EC 3.1.2.14, 3.1.2.21). Catalysed by fatty acyl-ACP thioesterase B: O6P43_002312, O6P43_023022, O6P43_023547.
  (+)-Pinoresinol <=> Lariciresinol. Lariciresinol + NADP+ <=> (+)-Pinoresinol + NADPH + H+ (R10225, EC 1.23.1.1). Catalysed by pinoresinol/lariciresinol reductase: O6P43_025080, O6P43_032233, O6P43_032234, O6P43_033394, O6P43_033395.
  Lariciresinol <=> Secoisolariciresinol. Secoisolariciresinol + NADP+ <=> Lariciresinol + NADPH + H+ (R10226, EC 1.23.1.2). Catalysed by pinoresinol/lariciresinol reductase: O6P43_025080, O6P43_032233, O6P43_032234, O6P43_033394, O6P43_033395.
  Xylitol <=> D-Xylulose. Xylitol + NAD+ <=> D-Xylulose + NADH + H+ (R01896, EC 1.1.1.14). Catalysed by L-iditol 2-dehydrogenase: O6P43_008278, O6P43_008279.
  D-Xylulose <=> D-Xylulose 5-phosphate. ATP + D-Xylulose <=> ADP + D-Xylulose 5-phosphate (R01639, EC 2.7.1.17). Catalysed by xylulokinase: O6P43_015450, O6P43_019514.
  (GlcNAc)3 (Man)5 (Asn)1 <=> (GlcNAc)3 (Man)3 (Asn)1. G00013 + 2 H2O <=> G00014 + 2 alpha-D-Mannose (R05984, EC 3.2.1.114). Catalysed by alpha-mannosidase II: O6P43_004554, O6P43_009021.
  (GlcNAc)3 (Man)3 (Asn)1 <=> (GlcNAc)4 (Man)3 (Asn)1. UDP-N-acetyl-D-glucosamine + G00014 <=> UDP + G00015 (R05985, EC 2.4.1.143). Catalysed by alpha-1,6-mannosyl-glycoprotein beta-1,2-N-acetylglucosaminyltransferase: O6P43_014467, O6P43_020716.
  (GlcNAc)4 (Man)3 (Asn)1 <=> (GlcNAc)5 (Man)3 (Asn)1. UDP-N-acetyl-D-glucosamine + G00015 <=> UDP + G00019 (R05986, EC 2.4.1.144). Catalysed by beta-1,4-mannosyl-glycoprotein beta-1,4-N-acetylglucosaminyltransferase: O6P43_002404, O6P43_004702, O6P43_008889, O6P43_023164, O6P43_030506.
  Heparan sulfate <=> (GlcA)2 (GlcN)1 (GlcNAc)1 (LIdoA)1 (S)4. Heparan sulfate + H2O <=> Heparan sulfate + G13034 (R07811, EC 3.2.1.166). Catalysed by heparanase: O6P43_002000, O6P43_022886, O6P43_023982, O6P43_025527, O6P43_032935.
  (GlcA)2 (GlcN)1 (GlcNAc)1 (S)2 <=> (GlcA)2 (GlcNAc)2 (S)2. Acetyl-CoA + G13037 <=> CoA + G13038 (R07815, EC 2.3.1.78). Catalysed by heparan-alpha-glucosaminide N-acetyltransferase: O6P43_003067, O6P43_006616, O6P43_007484, O6P43_010834, O6P43_022120.
  (GlcA)2 (GlcNAc)2 (S)2 <=> (GlcA)2 (GlcNAc)1 (S)2. G13038 + H2O <=> G13039 + N-Acetyl-D-glucosamine (R07816, EC 3.2.1.50). Catalysed by alpha-N-acetylglucosaminidase: O6P43_029580, O6P43_030913.
  5-Carboxy-2-pentenoyl-CoA <=> (3S)-3-Hydroxyadipyl-CoA. 5-Carboxy-2-pentenoyl-CoA + H2O <=> (3S)-3-Hydroxyadipyl-CoA (R06942, EC 4.2.1.17). Catalysed by enoyl-CoA hydratase: O6P43_003684, O6P43_021870.
  (3S)-3-Hydroxyadipyl-CoA <=> 3-Oxoadipyl-CoA. (3S)-3-Hydroxyadipyl-CoA + NAD+ <=> 3-Oxoadipyl-CoA + NADH + H+ (R06941, EC 1.1.1.157). Catalysed by 3-hydroxybutyryl-CoA dehydrogenase: O6P43_000981.
  3,4-Dihydroxy-L-phenylalanine <=> 4,5-seco-Dopa. 3,4-Dihydroxy-L-phenylalanine + Oxygen <=> 4,5-seco-Dopa (R08836, EC 1.13.11.-). Catalysed by 4,5-DOPA dioxygenase extradiol: O6P43_008319.
  (2S,3R)-3-Hydroxybutane-1,2,3-tricarboxylate <=> Succinate. (2S,3R)-3-Hydroxybutane-1,2,3-tricarboxylate <=> Pyruvate + Succinate (R00409, EC 4.1.3.30). Catalysed by isocitrate/methylisocitrate lyase: O6P43_000589, O6P43_028687.
  Oxaloacetate <=> Phosphoenolpyruvate. ATP + Oxaloacetate <=> ADP + Phosphoenolpyruvate + CO2 (R00341, EC 4.1.1.49). Catalysed by phosphoenolpyruvate carboxykinase (ATP): O6P43_019525, O6P43_025170.
  N-Acetyl-L-citrulline <=> L-Citrulline. N-Acetyl-L-citrulline + H2O <=> Acetate + L-Citrulline (R09107, EC 3.5.1.16). Catalysed by acetylornithine deacetylase: O6P43_024485.
  Indoleglycerol phosphate <=> Indole. Indoleglycerol phosphate <=> Indole + D-Glyceraldehyde 3-phosphate (R02340, EC 4.2.1.20). Catalysed by tryptophan synthase alpha chain: O6P43_006959, O6P43_010568; tryptophan synthase beta chain: O6P43_013745, O6P43_021128, O6P43_031219; tryptophan synthase beta chain: O6P43_009242, O6P43_034568.
  Acetate <=> Acetyl-CoA. ATP + Acetate + CoA <=> AMP + Diphosphate + Acetyl-CoA (R00235, EC 6.2.1.1). Catalysed by acetyl-CoA synthetase: O6P43_006129, O6P43_009789; acetate/butyrate---CoA ligase: O6P43_003628, O6P43_021825.
  Formate + Tetrahydrofolate <=> 10-Formyltetrahydrofolate. Tetrahydrofolate + Formate + ATP <=> ADP + Orthophosphate + 10-Formyltetrahydrofolate (R00943, EC 6.3.4.3). Catalysed by formate--tetrahydrofolate ligase: O6P43_023748.
  5,10-Methylenetetrahydrofolate <=> 5-Methyltetrahydrofolate. 5-Methyltetrahydrofolate + NAD+ <=> 5,10-Methylenetetrahydrofolate + NADH + H+ (R07168, EC 1.5.1.54). Catalysed by methylenetetrahydrofolate reductase (NADH): O6P43_000003, O6P43_028041.
  2-Oxo-3-hydroxy-4-phosphobutanoate <=> O-Phospho-4-hydroxy-L-threonine. O-Phospho-4-hydroxy-L-threonine + 2-Oxoglutarate <=> 2-Oxo-3-hydroxy-4-phosphobutanoate + L-Glutamate (R05085, EC 2.6.1.52). Catalysed by phosphoserine aminotransferase: O6P43_024947, O6P43_033529.
  Pyridoxine phosphate <=> Pyridoxal phosphate. Pyridoxine phosphate + Oxygen <=> Hydrogen peroxide + Pyridoxal phosphate (R00278, EC 1.4.3.5). Catalysed by pyridoxamine 5'-phosphate oxidase: O6P43_017807, O6P43_017819.
  D-Glyceraldehyde 3-phosphate <=> 3-Phospho-D-glycerate. D-Glyceraldehyde 3-phosphate + NADP+ + H2O <=> 3-Phospho-D-glycerate + NADPH + H+ (R01058, EC 1.2.1.9). Catalysed by glyceraldehyde-3-phosphate dehydrogenase (NADP+): O6P43_003000, O6P43_022177.
  2-trans,6-trans-Farnesal <=> Farnesoic acid. 2-trans,6-trans-Farnesal + NAD+ + H2O <=> Farnesoic acid + NADH + H+ (R08146, EC 1.2.1.3). Catalysed by aldehyde dehydrogenase (NAD+): O6P43_000109, O6P43_000141, O6P43_015161, O6P43_019770, O6P43_024824, O6P43_025314, O6P43_028151, O6P43_030247, O6P43_030889, O6P43_033147.
  Carbamoyl phosphate <=> N-Carbamoyl-L-aspartate. Carbamoyl phosphate + L-Aspartate <=> Orthophosphate + N-Carbamoyl-L-aspartate (R01397, EC 2.1.3.2). Catalysed by aspartate carbamoyltransferase catalytic subunit: O6P43_013664, O6P43_021208.
  N-Carbamoyl-L-aspartate <=> (S)-Dihydroorotate. (S)-Dihydroorotate + H2O <=> N-Carbamoyl-L-aspartate (R01993, EC 3.5.2.3). Catalysed by dihydroorotase: O6P43_000739.
  (S)-Dihydroorotate <=> Orotate. (S)-Dihydroorotate + Quinone <=> Orotate + Hydroquinone (R01868, EC 1.3.5.2). Catalysed by dihydroorotate dehydrogenase: O6P43_032276.
  Orotate + 5-Phospho-alpha-D-ribose 1-diphosphate <=> Orotidine 5'-phosphate. Orotidine 5'-phosphate + Diphosphate <=> Orotate + 5-Phospho-alpha-D-ribose 1-diphosphate (R01870, EC 2.4.2.10). Catalysed by uridine monophosphate synthetase: O6P43_001461.
  Orotidine 5'-phosphate <=> UMP. Orotidine 5'-phosphate <=> UMP + CO2 (R00965, EC 4.1.1.23). Catalysed by uridine monophosphate synthetase: O6P43_001461.
  Starch <=> Maltodextrin. Starch + n H2O <=> (n+1) Maltodextrin (R11261, EC 3.2.1.68). Catalysed by isoamylase: O6P43_003893, O6P43_015338, O6P43_019609, O6P43_020783.
  L-Threonine <=> 2-Oxobutanoate. L-Threonine <=> 2-Oxobutanoate + Ammonia (R00996, EC 4.3.1.19). Catalysed by threonine dehydratase: O6P43_000410, O6P43_000411, O6P43_005855, O6P43_009491.
  L-Tyrosine <=> Tyramine. L-Tyrosine <=> Tyramine + CO2 (R00736, EC 4.1.1.28). Catalysed by aromatic-L-amino-acid/L-tryptophan decarboxylase: O6P43_000647, O6P43_006833, O6P43_013049, O6P43_013050, O6P43_013053, O6P43_013055, O6P43_029135.
  (2R)-3-Sulfolactate <=> 3-Sulfopyruvate. (2R)-3-Sulfolactate + NAD+ <=> 3-Sulfopyruvate + NADH + H+ (R07136, EC 1.1.1.37). Catalysed by malate dehydrogenase: O6P43_003207, O6P43_021417, O6P43_027000; malate dehydrogenase: O6P43_001022, O6P43_001961, O6P43_012476, O6P43_012743, O6P43_022854, O6P43_029164, O6P43_031704, O6P43_031912, O6P43_033960.
  L-Arginine <=> L-Ornithine + Urea. L-Arginine + H2O <=> L-Ornithine + Urea (R00551, EC 3.5.3.1). Catalysed by arginase: O6P43_017427, O6P43_027072.
  8-Amino-7-(carboxyamino)nonanoate <=> Dethiobiotin. 8-Amino-7-(carboxyamino)nonanoate + ATP <=> Dethiobiotin + ADP + Orthophosphate (R12934, EC 6.3.3.3). Catalysed by bifunctional dethiobiotin synthetase / spermidine---8-amino-7-oxononanoate transaminase: O6P43_002883.
  Formononetin <=> 2'-Hydroxyformononetin. Formononetin + [Reduced NADPH---hemoprotein reductase] + Oxygen <=> 2'-Hydroxyformononetin + [Oxidized NADPH---hemoprotein reductase] + H2O (R06560, EC 1.14.14.89, 1.14.14.90). Catalysed by isoflavone/4'-methoxyisoflavone 2'-hydroxylase: O6P43_024589, O6P43_033870, O6P43_033871, O6P43_033875, O6P43_033876.
  N-Acetyl-alpha-D-galactosamine 1-phosphate <=> UDP-N-acetyl-D-galactosamine. UTP + N-Acetyl-alpha-D-galactosamine 1-phosphate <=> Diphosphate + UDP-N-acetyl-D-galactosamine (R10183, EC 2.7.7.83). Catalysed by UDP-N-acetylglucosamine/UDP-N-acetylgalactosamine diphosphorylase: O6P43_013418.
  Testosterone <=> Dihydrotestosterone. Dihydrotestosterone + NADP+ <=> Testosterone + NADPH + H+ (R02497, EC 1.3.1.22). Catalysed by 3-oxo-5-alpha-steroid 4-dehydrogenase 3 / polyprenol reductase: O6P43_002050, O6P43_011531.
  1D-myo-Inositol 1,3,4-trisphosphate <=> D-myo-Inositol 3,4-bisphosphate. 1D-myo-Inositol 1,3,4-trisphosphate + H2O <=> D-myo-Inositol 3,4-bisphosphate + Orthophosphate (R03427, EC 3.1.3.57). Catalysed by 3'(2'), 5'-bisphosphate nucleotidase / inositol polyphosphate 1-phosphatase: O6P43_013409.
  1D-myo-Inositol 3-phosphate <=> myo-Inositol. 1D-myo-Inositol 3-phosphate + H2O <=> myo-Inositol + Orthophosphate (R01187, EC 3.1.3.25). Catalysed by myo-inositol-1(or 4)-monophosphatase: O6P43_013274; inositol-phosphate phosphatase / L-galactose 1-phosphate phosphatase: O6P43_012012, O6P43_031329; inositol-phosphate phosphatase / L-galactose 1-phosphate phosphatase / histidinol-phosphatase: O6P43_001872, O6P43_011566.
  L-Arginine <=> Agmatine. L-Arginine <=> Agmatine + CO2 (R00566, EC 4.1.1.19). Catalysed by arginine decarboxylase: O6P43_002047, O6P43_011534.
  N4-Acetylaminobutanal <=> 4-Acetamidobutanoate. N4-Acetylaminobutanal + NAD+ + H2O <=> 4-Acetamidobutanoate + NADH + H+ (R05050, EC 1.2.1.3). Catalysed by aldehyde dehydrogenase (NAD+): O6P43_000109, O6P43_000141, O6P43_015161, O6P43_019770, O6P43_024824, O6P43_025314, O6P43_028151, O6P43_030247, O6P43_030889, O6P43_033147; aldehyde dehydrogenase family 7 member A1: O6P43_002655, O6P43_022502.
  5-Hydroxy-L-tryptophan <=> Serotonin. 5-Hydroxy-L-tryptophan <=> Serotonin + CO2 (R02701, EC 4.1.1.28). Catalysed by aromatic-L-amino-acid/L-tryptophan decarboxylase: O6P43_000647, O6P43_006833, O6P43_013049, O6P43_013050, O6P43_013053, O6P43_013055, O6P43_029135.
  3,4-Dihydroxy-L-phenylalanine <=> Dopamine. 3,4-Dihydroxy-L-phenylalanine <=> Dopamine + CO2 (R02080, EC 4.1.1.28). Catalysed by aromatic-L-amino-acid/L-tryptophan decarboxylase: O6P43_000647, O6P43_006833, O6P43_013049, O6P43_013050, O6P43_013053, O6P43_013055, O6P43_029135.
  Adenylyl sulfate <=> 3'-Phosphoadenylyl sulfate. ATP + Adenylyl sulfate <=> ADP + 3'-Phosphoadenylyl sulfate (R00509, EC 2.7.1.25). Catalysed by adenylylsulfate kinase: O6P43_009852, O6P43_011821, O6P43_024549, O6P43_033910; 3'-phosphoadenosine 5'-phosphosulfate synthase: O6P43_003307, O6P43_003436, O6P43_021517, O6P43_021629.
  2,5-Dioxopentanoate <=> 2-Oxoglutarate. 2,5-Dioxopentanoate + NADP+ + H2O <=> 2-Oxoglutarate + NADPH + H+ (R00264, EC 1.2.1.3). Catalysed by aldehyde dehydrogenase (NAD+): O6P43_000109, O6P43_000141, O6P43_015161, O6P43_019770, O6P43_024824, O6P43_025314, O6P43_028151, O6P43_030247, O6P43_030889, O6P43_033147.
  GMP <=> Guanosine. GMP + H2O <=> Guanosine + Orthophosphate (R01227, EC 3.1.3.5). Catalysed by 5'/3'-nucleotidase: O6P43_002741, O6P43_003372, O6P43_018328, O6P43_021574, O6P43_027601.
  Canthaxanthin <=> Phoenicoxanthin. Canthaxanthin + 2 Reduced ferredoxin + H+ + Oxygen <=> Phoenicoxanthin + 2 Oxidized ferredoxin + H2O (R07568, EC 1.14.15.24). Catalysed by beta-carotene 3-hydroxylase: O6P43_004263, O6P43_008160, O6P43_008161, O6P43_024146.
  Phoenicoxanthin <=> Astaxanthin. Phoenicoxanthin + 2 Reduced ferredoxin + H+ + Oxygen <=> Astaxanthin + 2 Oxidized ferredoxin + H2O (R07572, EC 1.14.15.24). Catalysed by beta-carotene 3-hydroxylase: O6P43_004263, O6P43_008160, O6P43_008161, O6P43_024146.
  L-Arogenate <=> L-Tyrosine. L-Arogenate + NADP+ <=> L-Tyrosine + CO2 + NADPH + H+ (R00733, EC 1.3.1.78). Catalysed by arogenate dehydrogenase (NADP+), plant: O6P43_006455, O6P43_009124, O6P43_020140, O6P43_027905.
  alpha-D-Glucose 6-phosphate <=> D-Glucose 1-phosphate. D-Glucose 1-phosphate <=> alpha-D-Glucose 6-phosphate (R00959, EC 5.4.2.2). Catalysed by phosphoglucomutase: O6P43_008291, O6P43_025881, O6P43_032529, O6P43_032534.
  Phosphatidyl-N-methylethanolamine <=> Phosphatidyl-N-dimethylethanolamine. S-Adenosyl-L-methionine + Phosphatidyl-N-methylethanolamine <=> S-Adenosyl-L-homocysteine + Phosphatidyl-N-dimethylethanolamine (R03424, EC 2.1.1.71). Catalysed by phosphatidyl-N-methylethanolamine N-methyltransferase: O6P43_017938.
  Phosphatidyl-N-dimethylethanolamine <=> Phosphatidylcholine. S-Adenosyl-L-methionine + Phosphatidyl-N-dimethylethanolamine <=> S-Adenosyl-L-homocysteine + Phosphatidylcholine (R01320, EC 2.1.1.71). Catalysed by phosphatidyl-N-methylethanolamine N-methyltransferase: O6P43_017938.
  L-Glutamate 5-semialdehyde <=> L-Glutamate. L-Glutamate 5-semialdehyde + NADP+ + H2O <=> L-Glutamate + NADPH + H+ (R13148, EC 1.2.1.88). Catalysed by 1-pyrroline-5-carboxylate dehydrogenase: O6P43_022809, O6P43_030962.
  D-Mannose <=> D-Mannose 6-phosphate. ATP + D-Mannose <=> ADP + D-Mannose 6-phosphate (R01326, EC 2.7.1.1). Catalysed by hexokinase: O6P43_003961, O6P43_007861, O6P43_018221, O6P43_018678, O6P43_020254, O6P43_027709, O6P43_033962.
  Lactosylceramide <=> Globotriaosylceramide. UDP-D-galactose + Lactosylceramide <=> UDP + Globotriaosylceramide (R05960, EC 2.4.1.228). Catalysed by lactosylceramide 4-alpha-galactosyltransferase: O6P43_012612, O6P43_016623, O6P43_026384, O6P43_031816, O6P43_034413.
  UDP-glucuronate <=> UDP-D-galacturonate (R01385, EC 5.1.3.6). Catalysed by UDP-glucuronate 4-epimerase: O6P43_002605, O6P43_002942, O6P43_017438, O6P43_022251, O6P43_023574, O6P43_024297, O6P43_027081, O6P43_029932, O6P43_034137.
  Hexadecanoic acid <=> Palmitoyl-CoA. ATP + Hexadecanoic acid + CoA <=> AMP + Palmitoyl-CoA + Diphosphate (R01280, EC 6.2.1.3). Catalysed by long-chain-fatty-acid---CoA ligase: O6P43_003388, O6P43_007281, O6P43_010886, O6P43_014451, O6P43_015189, O6P43_019754, O6P43_020703, O6P43_021587, O6P43_023592, O6P43_024037, O6P43_030976, O6P43_034340.
  Ubiquinone + NADH + H+ => Ubiquinol + NAD+. Ubiquinone + NADH + H+ + 4 H+ <=> Ubiquinol + NAD+ + 4 H+ (R11945, EC 7.1.1.2). Catalysed by NADH dehydrogenase (ubiquinone) Fe-S protein 1: O6P43_020564; NADH dehydrogenase (ubiquinone) Fe-S protein 7: O6P43_015920, O6P43_019083; NADH dehydrogenase (ubiquinone) Fe-S protein 8: O6P43_001904, O6P43_011597, O6P43_034631; NADH dehydrogenase (ubiquinone) flavoprotein 1: O6P43_025901; NADH dehydrogenase (ubiquinone) flavoprotein 2: O6P43_017991, O6P43_027906; NAD(P)H-quinone oxidoreductase subunit 2: O6P43_034588, O6P43_034613, O6P43_034624, O6P43_034640, O6P43_034664, O6P43_034688, O6P43_034727, O6P43_034732, O6P43_034741, O6P43_034749, O6P43_034762, O6P43_034773, O6P43_034785, O6P43_034791, O6P43_034799, O6P43_034811, O6P43_034826, O6P43_034837, O6P43_034852, O6P43_034878, O6P43_034883, O6P43_034891, O6P43_034906, O6P43_034916, O6P43_034937, O6P43_034945, O6P43_034988, O6P43_034998, O6P43_035017, O6P43_035032, O6P43_035113, O6P43_035125, O6P43_035166, O6P43_035184, O6P43_035213, O6P43_035218, O6P43_035222, O6P43_035228, O6P43_035236, O6P43_035245, O6P43_035297, O6P43_035316, O6P43_035364, O6P43_035426, O6P43_035448, O6P43_035460, O6P43_035472, O6P43_035476, O6P43_035489, O6P43_035503, O6P43_035511, O6P43_035526, O6P43_035544, O6P43_035564, O6P43_035569, O6P43_035581, O6P43_035615, O6P43_035633, O6P43_035678, O6P43_035740, O6P43_035770, O6P43_035814, O6P43_035821, O6P43_035824, O6P43_035837, O6P43_035845, O6P43_035849; NAD(P)H-quinone oxidoreductase subunit 3: O6P43_035918; NAD(P)H-quinone oxidoreductase subunit 4: O6P43_035011, O6P43_035435, O6P43_035538, O6P43_035652; NAD(P)H-quinone oxidoreductase subunit 5: O6P43_035651; NAD(P)H-quinone oxidoreductase subunit 6: O6P43_035182, O6P43_035202, O6P43_035434, O6P43_035537; NAD(P)H-quinone oxidoreductase subunit H: O6P43_035013, O6P43_035087, O6P43_035181, O6P43_035200, O6P43_035410, O6P43_035432, O6P43_035535; NAD(P)H-quinone oxidoreductase subunit I: O6P43_035012, O6P43_035201, O6P43_035433, O6P43_035536; NAD(P)H-quinone oxidoreductase subunit J: O6P43_034899, O6P43_035110, O6P43_035326, O6P43_035387, O6P43_035521, O6P43_035677; NAD(P)H-quinone oxidoreductase subunit K: O6P43_035628, O6P43_036009.
  Ubiquinone + Succinate <=> Ubiquinol + Fumarate (R13223, EC 1.3.5.1). Catalysed by succinate dehydrogenase (ubiquinone) flavoprotein subunit: O6P43_024753, O6P43_033717; succinate dehydrogenase (ubiquinone) iron-sulfur subunit: O6P43_004748, O6P43_008859.
  D-Ribose 5-phosphate <=> 5-Phospho-alpha-D-ribose 1-diphosphate. ATP + D-Ribose 5-phosphate <=> AMP + 5-Phospho-alpha-D-ribose 1-diphosphate (R01049, EC 2.7.6.1). Catalysed by ribose-phosphate pyrophosphokinase: O6P43_024460, O6P43_026846, O6P43_033993.
  (Glc)3 (GlcNAc)2 (Man)9 (PP-Dol)1 + Protein asparagine <=> Dolichyl diphosphate + (Glc)3 (GlcNAc)2 (Man)9 (Asn)1. Protein asparagine + G00008 <=> Dolichyl diphosphate + G00009 (R05976, EC 2.4.99.18). Catalysed by dolichyl-diphosphooligosaccharide---protein glycosyltransferase: O6P43_003983, O6P43_005294, O6P43_008402; dolichyl-diphosphooligosaccharide---protein glycosyltransferase subunit 1 (ribophorin I): O6P43_005030, O6P43_016386, O6P43_018791; dolichyl-diphosphooligosaccharide---protein glycosyltransferase subunit 2 (ribophorin II): O6P43_006885, O6P43_010491; dolichyl-diphosphooligosaccharide---protein glycosyltransferase subunit DAD1/OST2: O6P43_025112, O6P43_033361; dolichyl-diphosphooligosaccharide---protein glycosyltransferase subunit DDOST/WBP1: O6P43_011625.
  ADP + Orthophosphate <=> ATP + H2O. ATP + H2O <=> ADP + Orthophosphate (R00086, EC 3.6.1.15, 3.6.1.5). Catalysed by apyrase: O6P43_025465, O6P43_033016; nucleoside-triphosphatase: O6P43_033514; apyrase: O6P43_006143, O6P43_009796.
  Plastoquinol + Oxidized plastocyanin => Plastoquinone + Reduced plastocyanin. Plastoquinol + 2 Oxidized plastocyanin + 2 H+ <=> Plastoquinone + 2 Reduced plastocyanin + 4 H+ (R03817, EC 7.1.1.6). Catalysed by cytochrome b6-f complex iron-sulfur subunit: O6P43_000646, O6P43_000909.
  Plastoquinone + H2O => Plastoquinol + Oxygen. 2 H2O + 2 Plastoquinone + 4 hn <=> Oxygen + 2 Plastoquinol (R09503, EC 1.10.3.9). Catalysed by photosystem II P680 reaction center D1 protein: O6P43_034683, O6P43_034857, O6P43_034896, O6P43_034921, O6P43_035052, O6P43_035305, O6P43_035337, O6P43_035374, O6P43_035553, O6P43_035576, O6P43_035599, O6P43_035719, O6P43_035856, O6P43_035923; photosystem II P680 reaction center D2 protein: O6P43_034670, O6P43_034931, O6P43_035008, O6P43_035105, O6P43_035265, O6P43_035342, O6P43_035404, O6P43_035416, O6P43_035439, O6P43_035498, O6P43_035520, O6P43_035644, O6P43_035665, O6P43_035854.
  Reduced plastocyanin + Oxidized ferredoxin => Oxidized plastocyanin + Reduced ferredoxin. Reduced plastocyanin + Oxidized ferredoxin + hn <=> Oxidized plastocyanin + Reduced ferredoxin (R09542, EC 1.97.1.12). Catalysed by photosystem I P700 chlorophyll a apoprotein A1: O6P43_034897, O6P43_035163, O6P43_035264, O6P43_035528, O6P43_035600, O6P43_035695, O6P43_035744; photosystem I P700 chlorophyll a apoprotein A2: O6P43_034669, O6P43_035009, O6P43_035104, O6P43_035164, O6P43_035519, O6P43_035529, O6P43_035690, O6P43_035710, O6P43_035762, O6P43_035872.
  D-Ribose 5-phosphate + D-Glyceraldehyde 3-phosphate + L-Glutamine <=> Pyridoxal phosphate. D-Ribose 5-phosphate + D-Glyceraldehyde 3-phosphate + L-Glutamine <=> Pyridoxal phosphate + L-Glutamate + 3 H2O + Orthophosphate (R10089, EC 4.3.3.6). Catalysed by pyridoxal 5'-phosphate synthase pdxS subunit: O6P43_014046, O6P43_016603, O6P43_020347, O6P43_026226, O6P43_027774; pyridoxal 5'-phosphate synthase pdxT subunit: O6P43_000313, O6P43_028358.
  L-Lysine <=> N6-(L-1,3-Dicarboxypropyl)-L-lysine. N6-(L-1,3-Dicarboxypropyl)-L-lysine + NADP+ + H2O <=> L-Lysine + 2-Oxoglutarate + NADPH + H+ (R00716, EC 1.5.1.8). Catalysed by alpha-aminoadipic semialdehyde synthase: O6P43_003776.
  N6-(L-1,3-Dicarboxypropyl)-L-lysine <=> L-2-Aminoadipate 6-semialdehyde. N6-(L-1,3-Dicarboxypropyl)-L-lysine + NAD+ + H2O <=> L-Glutamate + L-2-Aminoadipate 6-semialdehyde + NADH + H+ (R02313, EC 1.5.1.9). Catalysed by alpha-aminoadipic semialdehyde synthase: O6P43_003776.
  L-2-Aminoadipate 6-semialdehyde <=> L-2-Aminoadipate. L-2-Aminoadipate 6-semialdehyde + NAD+ + H2O <=> L-2-Aminoadipate + NADH + H+ (R03102, EC 1.2.1.31). Catalysed by aldehyde dehydrogenase family 7 member A1: O6P43_002655, O6P43_022502.
  L-2-Aminoadipate 6-semialdehyde <=> L-2-Aminoadipate. L-2-Aminoadipate 6-semialdehyde + NADP+ + H2O <=> L-2-Aminoadipate + NADPH + H+ (R03103, EC 1.2.1.31). Catalysed by aldehyde dehydrogenase family 7 member A1: O6P43_002655, O6P43_022502.
  2-Oxoadipate <=> Glutaryl-CoA. 2-Oxoadipate + CoA + NAD+ <=> Glutaryl-CoA + CO2 + NADH + H+ (R01933, EC 1.2.1.-). Catalysed by dihydrolipoyl dehydrogenase: O6P43_003631, O6P43_003717, O6P43_021830, O6P43_021907; 2-oxoglutarate dehydrogenase E2 component (dihydrolipoamide succinyltransferase): O6P43_013686, O6P43_021190.
  Malonyl-[acyl-carrier protein] + Hexadecanoyl-[acp] <=> 3-Oxostearoyl-[acp]. Hexadecanoyl-[acp] + Malonyl-[acyl-carrier protein] <=> 3-Oxostearoyl-[acp] + Acyl-carrier protein + CO2 (R07762, EC 2.3.1.179). Catalysed by 3-oxoacyl-[acyl-carrier-protein] synthase II: O6P43_002630, O6P43_012940, O6P43_020772, O6P43_022519, O6P43_024061, O6P43_032110, O6P43_034360.
  3-Oxostearoyl-[acp] <=> (3R)-3-Hydroxyoctadecanoyl-[acyl-carrier protein]. 3-Oxostearoyl-[acp] + NADPH + H+ <=> (3R)-3-Hydroxyoctadecanoyl-[acyl-carrier protein] + NADP+ (R07763, EC 1.1.1.100). Catalysed by 3-oxoacyl-[acyl-carrier protein] reductase: O6P43_006155, O6P43_006156, O6P43_009842, O6P43_016869, O6P43_022580, O6P43_023887, O6P43_030566.
  (3R)-3-Hydroxyoctadecanoyl-[acyl-carrier protein] <=> (2E)-Octadecenoyl-[acp]. (3R)-3-Hydroxyoctadecanoyl-[acyl-carrier protein] <=> (2E)-Octadecenoyl-[acp] + H2O (R07764, EC 2.3.1.-, 4.2.1.-). Catalysed by 3-hydroxyacyl-[acyl-carrier-protein] dehydratase: O6P43_012309, O6P43_031588.
  (2E)-Octadecenoyl-[acp] <=> Octadecanoyl-[acyl-carrier protein]. (2E)-Octadecenoyl-[acp] + NADH + H+ <=> Octadecanoyl-[acyl-carrier protein] + NAD+ (R07765, EC 1.3.1.9). Catalysed by enoyl-[acyl-carrier protein] reductase I: O6P43_002490, O6P43_009480, O6P43_023731.
  Octadecanoyl-[acyl-carrier protein] <=> Octadecanoic acid. Octadecanoyl-[acyl-carrier protein] + H2O <=> Acyl-carrier protein + Octadecanoic acid (R08163, EC 3.1.2.14). Catalysed by fatty acyl-ACP thioesterase A: O6P43_016888.
  Octanoyl-[acp] <=> Octanoic acid. Octanoyl-[acp] + H2O <=> Acyl-carrier protein + Octanoic acid (R08157, EC 3.1.2.21). Catalysed by fatty acyl-ACP thioesterase B: O6P43_002312, O6P43_023022, O6P43_023547.
  Decanoyl-[acp] <=> Decanoic acid. Decanoyl-[acp] + H2O <=> Acyl-carrier protein + Decanoic acid (R08158, EC 3.1.2.21). Catalysed by fatty acyl-ACP thioesterase B: O6P43_002312, O6P43_023022, O6P43_023547.
  Tetradecanoyl-[acp] <=> Tetradecanoic acid. Tetradecanoyl-[acp] + H2O <=> Acyl-carrier protein + Tetradecanoic acid (R08159, EC 3.1.2.14). Catalysed by fatty acyl-ACP thioesterase B: O6P43_002312, O6P43_023022, O6P43_023547.
  Hexadecanoyl-[acp] <=> Hexadecanoic acid. Hexadecanoyl-[acp] + H2O <=> Acyl-carrier protein + Hexadecanoic acid (R01706, EC 3.1.2.14). Catalysed by fatty acyl-ACP thioesterase B: O6P43_002312, O6P43_023022, O6P43_023547.
  Hexadecanoic acid <=> Palmitoyl-CoA. Palmitoyl-CoA + H2O <=> CoA + Hexadecanoic acid (R01274, EC 3.1.2.2, 3.1.2.22). Catalysed by acyl-coenzyme A thioesterase 1/2/4: O6P43_017619, O6P43_027229; palmitoyl-protein thioesterase: O6P43_017286, O6P43_024381, O6P43_034061.
  Palmitoyl-CoA + Retinol <=> CoA + Retinyl palmitate (R02367, EC 2.3.1.76). Catalysed by diacylglycerol O-acyltransferase 1: O6P43_002732, O6P43_022430.
  Retinol <=> Retinal. Retinol + NAD+ <=> Retinal + NADH + H+ (R02124, EC 1.1.1.1). Catalysed by alcohol dehydrogenase: O6P43_005407, O6P43_024102; S-(hydroxymethyl)glutathione dehydrogenase / alcohol dehydrogenase: O6P43_001731, O6P43_001732, O6P43_006827, O6P43_010437, O6P43_018745, O6P43_019619, O6P43_030198.
  Links beta-Carotene and Zeaxanthin. beta-Carotene + 4 Reduced ferredoxin + 2 H+ + 2 Oxygen <=> Zeaxanthin + 4 Oxidized ferredoxin + 2 H2O (R09747, EC 1.14.15.24). Catalysed by beta-carotene 3-hydroxylase: O6P43_004263, O6P43_008160, O6P43_008161, O6P43_024146.
  Links Retinol and Retinyl ester. Acyl-CoA + Retinol <=> CoA + Retinyl ester (R02366, EC 2.3.1.76). Catalysed by diacylglycerol O-acyltransferase 1: O6P43_002732, O6P43_022430.
  11-cis-Retinol <=> 11-cis-Retinyl palmitate. Palmitoyl-CoA + 11-cis-Retinol <=> CoA + 11-cis-Retinyl palmitate (R08381, EC 2.3.1.76). Catalysed by diacylglycerol O-acyltransferase 1: O6P43_002732, O6P43_022430.
  Retinol <=> Retinal. Retinol + NADP+ <=> Retinal + NADPH + H+ (R08379, EC 1.1.1.300, 1.1.1.-). Catalysed by dehydrogenase/reductase SDR family member 4: O6P43_008885, O6P43_011977, O6P43_031302.
  Hexadecanoic acid <=> 16-Hydroxypalmitate. Hexadecanoic acid + [Reduced NADPH---hemoprotein reductase] + Oxygen <=> 16-Hydroxypalmitate + [Oxidized NADPH---hemoprotein reductase] + H2O (R09451, EC 1.14.14.80, 1.14.-.-). Catalysed by fatty acid omega-hydroxylase: O6P43_017635, O6P43_024164, O6P43_027243, O6P43_034256; long-chain fatty acid omega-monooxygenase: O6P43_032991.
  CoA <=> Acyl-carrier protein. CoA + Apo-[acyl-carrier protein] <=> Adenosine 3',5'-bisphosphate + Acyl-carrier protein (R01625, EC 2.7.8.-). Catalysed by 4'-phosphopantetheinyl transferase: O6P43_004890, O6P43_005956, O6P43_009585.
  Pantetheine 4'-phosphate <=> Dephospho-CoA. Dephospho-CoA + H2O <=> Pantetheine 4'-phosphate + AMP (R03036, EC 3.6.1.9). Catalysed by ectonucleotide pyrophosphatase/phosphodiesterase family member 1/3: O6P43_003901.
  Hexadecanoyl-[acp] <=> Hexadecenoyl-[acyl-carrier protein]. Hexadecanoyl-[acp] + 2 Reduced ferredoxin + Oxygen + 2 H+ <=> Hexadecenoyl-[acyl-carrier protein] + 2 Oxidized ferredoxin + 2 H2O (R08161, EC 1.14.19.2). Catalysed by acyl-[acyl-carrier protein] desaturase: O6P43_000026, O6P43_015075, O6P43_019843, O6P43_019844, O6P43_028065.
  Hexadecenoyl-[acyl-carrier protein] <=> (9Z)-Hexadecenoic acid. Hexadecenoyl-[acyl-carrier protein] + H2O <=> Acyl-carrier protein + (9Z)-Hexadecenoic acid (R08162, EC 3.1.2.14). Catalysed by fatty acyl-ACP thioesterase A: O6P43_016888.
  Acetyl-CoA <=> Malonyl-CoA. Malonyl-CoA <=> Acetyl-CoA + CO2 (R00233, EC 4.1.1.9). Catalysed by malonyl-CoA decarboxylase: O6P43_031281.
  Malonyl-CoA <=> Very-long-chain 3-oxoacyl-CoA. Very-long-chain acyl-CoA + Malonyl-CoA <=> Very-long-chain 3-oxoacyl-CoA + CO2 + CoA (R10825, EC 2.3.1.199). Catalysed by 3-ketoacyl-CoA synthase: O6P43_000257, O6P43_001898, O6P43_003116, O6P43_003117, O6P43_003576, O6P43_005507, O6P43_007477, O6P43_008054, O6P43_009384, O6P43_011591, O6P43_012229, O6P43_015656, O6P43_015819, O6P43_016176, O6P43_017497, O6P43_019162, O6P43_021504, O6P43_022088, O6P43_023041, O6P43_025707, O6P43_027426, O6P43_028297, O6P43_032754.
  Acetoacetyl-CoA <=> (S)-3-Hydroxybutanoyl-CoA. (S)-3-Hydroxybutanoyl-CoA + NADP+ <=> Acetoacetyl-CoA + NADPH + H+ (R01976, EC 1.1.1.157). Catalysed by 3-hydroxybutyryl-CoA dehydrogenase: O6P43_000981.
  beta-Sitosterol <=> Stigmasterol. beta-Sitosterol + NADPH + H+ + Oxygen <=> Stigmasterol + NADP+ + 2 H2O (R07489, EC 1.14.19.41). Catalysed by sterol 22-desaturase: O6P43_012958.
  Episterol <=> 5,7,24(28)-Ergostatrienol. Episterol + 2 Ferrocytochrome b5 + Oxygen + 2 H+ <=> 5,7,24(28)-Ergostatrienol + 2 Ferricytochrome b5 + 2 H2O (R07505). Catalysed by Delta7-sterol 5-desaturase: O6P43_005628.
  24-Methylenecholesterol <=> 24-epi-Campesterol. 24-Methylenecholesterol + NADPH + H+ <=> 24-epi-Campesterol + NADP+ (R11096, EC 1.3.1.-). Catalysed by Delta24-sterol reductase: O6P43_026082, O6P43_032340.
  24-epi-Campesterol <=> Brassicasterol. 24-epi-Campesterol + NADPH + H+ + Oxygen <=> Brassicasterol + NADP+ + 2 H2O (R11097, EC 1.14.19.41). Catalysed by sterol 22-desaturase: O6P43_012958.
  Carnosine <=> beta-Alanyl-N(pi)-methyl-L-histidine. S-Adenosyl-L-methionine + Carnosine <=> S-Adenosyl-L-homocysteine + beta-Alanyl-N(pi)-methyl-L-histidine (R02144, EC 2.1.1.22). Catalysed by carnosine N-methyltransferase: O6P43_014391, O6P43_020671.
